Organism: Bos taurus
Category: Metabolic

Summary
A triglyceride (TG, triacylglycerol, TAG, or triacylglyceride) is an ester derived from glycerol and three fatty acids. Triglycerides are the main constituents of body fat in humans and other animals, as well as vegetable fat. They are also present in the blood to enable the bidirectional transference of adipose fat and blood glucose from the liver, and are a major component of human skin oils (Wikipedia). De novo biosynthesis of triglycerides is also known as the phosphatidic acid pathway, and it is mainly associated with the liver and adipose tissue. All membrane-localized enzymes are coloured dark green in the image. First, dihydroxyacetone phosphate (or glycerone phosphate) from glycolysis is used by the cytosolic enzyme glycerol-3-phosphate dehydrogenase [NAD(+)] to synthesize sn-glycerol 3-phosphate. Second, the mitochondrial outer membrane enzyme glycerol-3-phosphate acyltransferase esterifies an acyl-group to the sn-1 position of sn-glycerol 3-phosphate to form 1-acyl-sn-glycerol 3-phosphate (lysophosphatidic acid or LPA). The next three steps are localized to the endoplasmic reticulum membrane. The enzyme 1-acyl-sn-glycerol-3-phosphate acyltransferase converts LPA into phosphatidic acid (1,2-diacyl-sn-glycerol 3-phosphate) by esterifying an acyl-group to the sn-2 position of the glycerol backbone. Next, magnesium-dependent phosphatidate phosphatase catalyzes the conversion of phosphatidic acid into diacylglycerol. Last, the enzyme diacylglycerol O-acyltransferase synthesizes triacylglycerol from diacylglycerol and a fatty acyl-CoA.

Proteins
Glycerol-3-phosphate dehydrogenase [NAD(+)], cytoplasmic (GPD1, Q5EA88); Dihydroxyacetone phosphate acyltransferase (GNPAT, A4IF87); Lipin 1 (LPIN1, E1BPE8); Diacylglycerol O-acyltransferase 1 (DGAT1, Q8MK44); 1-acyl-sn-glycerol-3-phosphate acyltransferase alpha (AGPAT1, Q95JH2)

Metabolites
Coenzyme A; DG(i-24:0/i-12:0/0:0); Dihydroxyacetone phosphate; Glycerol 3-phosphate; Hydrogen Ion; Isododecanoyl-CoA; Isotetracosanoyl-CoA; Isotridecanoyl-CoA; LPA(i-24:0/0:0); NAD; NADH; PA(i-24:0/i-12:0); Phosphate; TG(i-24:0/i-12:0/i-13:0); Water

Steps
1. NADH + Dihydroxyacetone phosphate + Hydrogen Ion => NAD + Glycerol 3-phosphate; enzyme: Glycerol-3-phosphate dehydrogenase [NAD(+)], cytoplasmic (GPD1)
2. Isotetracosanoyl-CoA + Glycerol 3-phosphate => Coenzyme A + LPA(i-24:0/0:0); enzyme: Dihydroxyacetone phosphate acyltransferase (GNPAT)
3. Transport: LPA(i-24:0/0:0) [Mitochondrial Outer Membrane] => LPA(i-24:0/0:0) [Endoplasmic Reticulum Membrane]
4. Isododecanoyl-CoA + LPA(i-24:0/0:0) => Coenzyme A + PA(i-24:0/i-12:0); enzyme: 1-acyl-sn-glycerol-3-phosphate acyltransferase alpha (AGPAT1)
5. Water + PA(i-24:0/i-12:0) => Phosphate + DG(i-24:0/i-12:0/0:0); enzyme: Lipin 1 (LPIN1)
6. Isotridecanoyl-CoA + DG(i-24:0/i-12:0/0:0) => Coenzyme A + TG(i-24:0/i-12:0/i-13:0); enzyme: Diacylglycerol O-acyltransferase 1 (DGAT1)

Linked pathways
Glycolysis via Dihydroxyacetone phosphate

Pathway: De Novo Triacylglycerol Biosynthesis TG(i-24:0/i-12:0/i-13:0) (SMP0111802, PW112845)